Ubiquinone and other terpenoid-quinone biosynthesis in Leptospira santarosai serovar Shermani str. LT 821
Subsystem of KBase model GCF_000313175.2, a genome-scale metabolic model of Leptospira santarosai serovar Shermani str. LT 821. It holds 12 reactions and 5 genes.
The model file names no subsystems; reactions are grouped by the subsystem or pathway that their identifiers have in BiGG, VMH, KEGG or MetaCyc, so a group may be only a fragment of its pathway.

1. L-Tyrosine:2-oxoglutarate aminotransferase (rxn00527_c0), EC 2.6.1.1, 2.6.1.5, 2.6.1.57
   2-Oxoglutarate + L-Tyrosine ⇌ L-Glutamate + p-hydroxyphenylpyruvate  (cytosol)
   Genes: (LSS_RS07745 and LSS_RS10420 and LSS_RS07625 and LSS_RS04230) or hisC

2. chorismate pyruvate-lyase (4-hydroxybenzoate-forming) (rxn00966_c0), EC 4.1.3.40
   Chorismate → Pyruvate + 4-Hydroxybenzoate  (cytosol)

3. all-trans-octaprenyl-diphosphate:4-hydroxybenzoate 3-octaprenyltransferase (rxn03893_c0), EC 2.5.1.-, 2.5.1.39
   4-Hydroxybenzoate + Farnesylfarnesylgeraniol → PPi + H+ + 3-Octaprenyl-4-hydroxybenzoate  (cytosol)

4. 3-octaprenyl-4-hydroxybenzoate carboxy-lyase (rxn03393_c0), EC 4.1.1.-
   H+ + 3-Octaprenyl-4-hydroxybenzoate → CO2 + 2-Octaprenylphenol  (cytosol)

5. rxn03397_c0, EC 2.1.1.201
   S-Adenosyl-L-methionine + 2-Octaprenyl-6-methoxy-1,4-benzoquinone → S-Adenosyl-homocysteine + H+ + 2-Octaprenyl-3-methyl-6-methoxy-1,4-benzoquinone  (cytosol)

6. 2-Octaprenyl-3-methyl-6-methoxy-1,4-benzoquinone ,NADPH2:oxygen oxidoreductase (rxn04139_c0), EC 1.14.13.-
   NADPH + O2 + H+ + 2-Octaprenyl-3-methyl-6-methoxy-1,4-benzoquinone → H2O + NADP + 2-Octaprenyl-3-methyl-5-hydroxy-6-methoxy-1,4-benzoquinone  (cytosol)

7. 3-demethylubiquinone-9 3-o-methyltransferase (rxn11946_c0), EC 2.1.1.64
   S-Adenosyl-L-methionine + 2-Octaprenyl-3-methyl-5-hydroxy-6-methoxy-1,4-benzoquinone → S-Adenosyl-homocysteine + H+ + Ubiquinone-8  (cytosol)

8. S-adenosyl-L-methionine:3-(all-trans-octaprenyl)benzene-1,2-diol 2-O-methyltransferase (rxn03395_c0), EC 2.1.1.222
   S-Adenosyl-L-methionine + 2-Octaprenyl-6-hydroxyphenol → S-Adenosyl-homocysteine + H+ + 2-Octaprenyl-6-methoxyphenol  (cytosol)

9. (1R,6R)-6-hydroxy-2-succinylcyclohexa-2,4-diene-1-carboxylate hydrolyase (2-succinylbenzoate-forming) (rxn02832_c0), EC 4.2.1.113
   SHCHC → H2O + Succinylbenzoate  (cytosol)

10. O-Succinylbenzoate:CoA ligase (AMP-forming) (rxn02831_c0), EC 6.2.1.26
   ATP + CoA + Succinylbenzoate → PPi + AMP + H+ + Succinylbenzoyl-CoA  (cytosol)

11. O-Succinylbenzoyl-CoA 1,4-dihydroxy-2-naphthoate-lyase (rxn02898_c0), EC 4.1.3.36
   Succinylbenzoyl-CoA → CoA + 1-4-Dihydroxy-2-naphthoate  (cytosol)

12. Chorismate hydroxymutase (rxn01258_c0), EC 5.4.4.2, 5.4.99.6
   Chorismate → Isochorismate  (cytosol)